Generated by homology with MetaCyc database (JunGeng/Microbiota-D3): adenosine ribonucleotides de novo biosynthesis
Organism: Blautia obeum ATCC 29174
3 reactions and 3 genes.

- GTP + IMP + L-aspartate -> adenylo-succinate + GDP + 2 H+ + phosphate in the system. adenylosuccinate synthetase;adenylosuccinate synthase (EC 6.3.4.4), encoded by NQ503_RS12255 [WP_005428697.1].
- adenylo-succinate <-> AMP + fumarate in the system. adenylosuccinate lyase (EC 4.3.2.2), encoded by purB [WP_005428696.1].
- AMP + ATP <-> 2 ADP in the system. adenylate kinase;AMP kinase (EC 2.7.4.3), encoded by WP_005428547.1.